Pyrimidine synthesis in Ureaplasma urealyticum serovar 11 str ATCC 33695
Subsystem of AGORA2 Ureaplasma urealyticum serovar 11 str ATCC 33695, a genome-scale metabolic model of Ureaplasma urealyticum serovar 11 str ATCC 33695, version 2.01. It holds 6 reactions and 9 genes.

1. Carbamoyl-Phosphate Synthase (Glutamine-Hydrolysing) (CBPS), EC 6.3.5.5
   2 ATP + L-glutamine + Water + Bicarbonate → 2 ADP + Carbamoyl phosphate + L-glutamate + 2 proton + hydrogenphosphate  (cytosol)
   Genes: WP_004025711.1 or UUR11_RS02950

2. CTP Synthase (Glutamine) (CTPS2), EC 6.3.4.2
   ATP + L-glutamine + Water + UTP → ADP + CTP + L-glutamate + 2 proton + hydrogenphosphate  (cytosol)
   Genes: UUR11_RS02950 or WP_004025711.1

3. Uridine Kinase (ATP:Uridine) (URIK1), EC 2.7.1.213, 2.7.1.48
   ATP + Uridine → ADP + proton + UMP  (cytosol)
   Genes: WP_004026048.1 or UUR11_RS02655

4. uridine kinase (GTP:Uridine) (URIK2), EC 2.7.1.48
   GTP + Uridine → GDP + proton + UMP  (cytosol)
   Genes: UUR11_RS02655 or WP_004026048.1

5. uridine kinase (ITP:Uridine) (URIK3), EC 2.7.1.48
   ITP(3-) + Uridine → proton + IDP(3-) + UMP  (cytosol)
   Genes: UUR11_RS02655 or WP_004026048.1

6. yUMP synthetase (YUMPS), EC 4.2.1.70
   alpha-D-Ribose 5-phosphate + uracil ⇌ Water + Pseudouridine 5-phosphate  (cytosol)
   Genes: (UUR11_RS01105 and (WP_004026154.1 or UUR11_RS02545)) or (unknown gene and UUR11_RS02760 and UUR11_RS03250 and unknown genes

Genes: WP_004025711.1, UUR11_RS02950, WP_004026048.1, UUR11_RS02655, UUR11_RS01105, WP_004026154.1, UUR11_RS02545, UUR11_RS02760, UUR11_RS03250